Terpenoid backbone biosynthesis in an organism or community that the file does not name
Subsystem of SRR9274694.asm1 (Gibbons-Lab/2021_microbiome_course_data), a genome-scale metabolic model of an organism or community that the file does not name. It holds 3 reactions and 3 genes.
The model file names no subsystems; reactions are grouped by the subsystem or pathway that their identifiers have in BiGG, VMH, KEGG or MetaCyc, so a group may be only a fragment of its pathway.

1. Geranylgeranyltranstransferase (GGTT), EC 2.5.1.81
   Geranylgeranyl diphosphate + Isopentenyl diphosphate => All trans Pentaprenyl diphosphate + Diphosphate  (cytosol)
   Genes: k141_1634_10 or k141_2530_64
   Rhea 25694, 25695; KEGG R07475; MetaNetX MNXR100137

2. Trans pentaprenyltranstransferase (PPTT), EC 2.5.1.-
   Isopentenyl diphosphate + All trans Pentaprenyl diphosphate => All trans Hexaprenyl diphosphate + Diphosphate  (cytosol)
   Genes: k141_1634_10
   Rhea 22632, 22633; KEGG R05613; MetaNetX MNXR103150

3. 2C-methyl-D-erythritol 2,4 cyclodiphosphate dehydratase (MECDPDH_syn)
   2-C-methyl-D-erythritol 2,4-cyclodiphosphate + NADPH => 1-hydroxy-2-methyl-2-(E)-butenyl 4-diphosphate + H2O + NADP+  (cytosol)
   Genes: k141_722_35
   MetaNetX MNXR101451

Genes: k141_1634_10, k141_2530_64, k141_722_35